AspWSBS2006 (maureencarey/paradigm): Membrane Lipid Metabolism
Organism: an organism or community that the file does not name
8 reactions.
The model file names no subsystems; reactions are grouped by the subsystem or pathway that their identifiers have in BiGG, VMH, KEGG or MetaCyc, so a group may be only a fragment of its pathway.

1. 3-hydroxyacyl-CoA dehydrogenase (3-oxodecanoyl-CoA), EC 1.1.1.211, 1.1.1.35
   3-Oxodecanoyl-CoA + H+ + Nicotinamide adenine dinucleotide - reduced -> (S)-3-Hydroxydecanoyl-CoA + Nicotinamide adenine dinucleotide  (cytoplasm)

2. 3-hydroxyacyl-CoA dehydrogenase (3-oxododecanoyl-CoA), EC 1.1.1.211, 1.1.1.35
   3-Oxododecanoyl-CoA + H+ + Nicotinamide adenine dinucleotide - reduced -> (S)-3-Hydroxydodecanoyl-CoA + Nicotinamide adenine dinucleotide  (cytoplasm)

3. 3-hydroxyacyl-CoA dehydrogenase (3-oxohexadecanoyl-CoA), EC 1.1.1.211, 1.1.1.35
   3-Oxohexadecanoyl-CoA + H+ + Nicotinamide adenine dinucleotide - reduced -> (S)-3-Hydroxyhexadecanoyl-CoA + Nicotinamide adenine dinucleotide  (cytoplasm)

4. 3-hydroxyacyl-CoA dehydrogenase (3-oxotetradecanoyl-CoA), EC 1.1.1.211, 1.1.1.35
   3-Oxotetradecanoyl-CoA + H+ + Nicotinamide adenine dinucleotide - reduced -> (S)-3-Hydroxytetradecanoyl-CoA + Nicotinamide adenine dinucleotide  (cytoplasm)

5. 3-hydroxyacyl-CoA dehydrogenase (3-oxohexanoyl-CoA), EC 1.1.1.211, 1.1.1.35
   3-Oxohexanoyl-CoA + H+ + Nicotinamide adenine dinucleotide - reduced -> (S)-3-Hydroxyhexanoyl-CoA + Nicotinamide adenine dinucleotide  (cytoplasm)

6. 3-hydroxyacyl-CoA dehydrogenase (3-oxohexanoyl-CoA), EC 1.1.1.211, 1.1.1.35
   (S)-3-Hydroxyhexanoyl-CoA + Nicotinamide adenine dinucleotide -> 3-Oxohexanoyl-CoA + H+ + Nicotinamide adenine dinucleotide - reduced  (cytoplasm)

7. 3-hydroxyacyl-CoA dehydrogenase (3-oxooctanoyl-CoA), EC 1.1.1.211, 1.1.1.35
   3-Oxooctanoyl-CoA + H+ + Nicotinamide adenine dinucleotide - reduced -> (S)-3-Hydroxyoctanoyl-CoA + Nicotinamide adenine dinucleotide  (cytoplasm)

8. 3-hydroxyacyl-CoA dehydrogenase (3-oxooctanoyl-CoA), EC 1.1.1.211, 1.1.1.35
   (S)-3-Hydroxyoctanoyl-CoA + Nicotinamide adenine dinucleotide -> 3-Oxooctanoyl-CoA + H+ + Nicotinamide adenine dinucleotide - reduced  (cytoplasm)